Path2Models BMID000000141380: Pentose phosphate pathway
Organism: Granulicella tundricola MP5ACTX9
26 reactions and 23 genes.
The model assigns no subsystems; reactions are grouped by the KEGG pathway of their KEGG reaction, so a group may be only a fragment of its pathway. Arrows are two-way because the pipeline did not curate directions.

- D-fructofuranose 1,6-bisphosphate(4-) <-> D-glyceraldehyde 3-phosphate + glycerone phosphate in the intracellular. D-fructose-1,6-bisphosphate D-glyceraldehyde-3-phosphate-lyase (glycerone-phosphate-forming) (EC 4.1.2.13), encoded by AciX9_2524.
- pyruvate + D-glyceraldehyde 3-phosphate <-> 2-dehydro-3-deoxy-6-phosphonato-D-gluconate(3-) in the intracellular. 2-dehydro-3-deoxy-D-gluconate-6-phosphate D-glyceraldehyde-3-phosphate-lyase (EC 4.1.2.-, 4.1.2.14), encoded by AciX9_1762.
- H(+) + 2-dehydro-3-deoxy-6-phosphonato-D-gluconate(3-) + ADP <-> ATP + 2-dehydro-3-deoxy-D-gluconate in the intracellular. ATP:2-dehydro-3-deoxy-D-gluconate 6-phosphotransferase (EC 2.7.1.45), encoded by AciX9_1761.
- D-glyceraldehyde 3-phosphate + acetaldehyde <-> 2-deoxy-D-ribofuranose 5-phosphate(2-) in the intracellular. 2-deoxy-D-ribose-5-phosphate acetaldehyde-lyase (D-glyceraldehyde-3-phosphate-forming) (EC 4.1.2.4), encoded by AciX9_1812.
- H(+) + 2-deoxy-D-ribofuranose 5-phosphate(2-) + ADP <-> ATP + Deoxyribose in the intracellular. R02750 (EC 2.7.1.15), encoded by AciX9_0313.
- sedoheptulose 7-phosphate(2-) + D-glyceraldehyde 3-phosphate <-> D-xylulose 5-phosphate(2-) + D-ribose 5-phosphate in the intracellular. Sedoheptulose-7-phosphate:D-glyceraldehyde-3-phosphate glycolaldehyde transferase (EC 2.2.1.1), encoded by AciX9_0431.
- H(+) + AMP + 5-phosphoribosyl diphosphate <-> ATP + D-ribose 5-phosphate in the intracellular. ATP:D-ribose-5-phosphate diphosphotransferase (EC 2.7.6.1), encoded by AciX9_0319.
- H(+) + ADP + D-ribose 5-phosphate <-> ATP + beta-D-ribose in the intracellular. ATP:D-ribose 5-phosphotransferase (EC 2.7.1.15), encoded by AciX9_0313.
- D-ribulose 5-phosphate(2-) <-> D-ribose 5-phosphate in the intracellular. D-ribose-5-phosphate aldose-ketose-isomerase (EC 5.3.1.20, 5.3.1.6), encoded by AciX9_0433.
- alpha-D-ribose 1-phosphate(2-) <-> D-ribose 5-phosphate in the intracellular. D-Ribose 1,5-phosphomutase (EC 5.4.2.2, 5.4.2.7), encoded by AciX9_2527 or AciX9_2688.
- D-xylulose 5-phosphate(2-) <-> D-ribulose 5-phosphate(2-) in the intracellular. D-Ribulose-5-phosphate 3-epimerase (EC 5.1.3.1), encoded by AciX9_3367.
- CO(2) + D-ribulose 5-phosphate(2-) + NADPH <-> 6-phosphonatooxy-D-gluconate + NADP(+) in the intracellular. 6-phospho-D-gluconate:NADP+ 2-oxidoreductase (decarboxylating) (EC 1.1.1.-, 1.1.1.44), encoded by AciX9_3766.
- H2O + 6-O-phosphono-D-glucono-1,5-lactone <-> H(+) + 6-phosphonatooxy-D-gluconate in the intracellular. 6-Phospho-D-glucono-1,5-lactone lactonohydrolase (EC 3.1.1.31), encoded by AciX9_0438.
- H(+) + 6-phosphonatooxy-D-gluconate + ADP <-> ATP + D-gluconate in the intracellular. ATP:D-Gluconate 6-phosphotransferase (EC 2.7.1.12), encoded by AciX9_2070.
- H(+) + 6-O-phosphono-D-glucono-1,5-lactone + NADPH <-> NADP(+) + beta-D-glucose 6-phosphate(2-) in the intracellular. D-glucose-6-phosphate:NADP+ 1-oxidoreductase (EC 1.1.1.49), encoded by AciX9_0437 or AciX9_3765.
- alpha-D-glucose 6-phosphate(2-) <-> beta-D-glucose 6-phosphate(2-) in the intracellular. alpha-D-Glucose 6-phosphate ketol-isomerase (EC 5.1.3.15, 5.3.1.9), encoded by AciX9_1676 or AciX9_3712.
- H(+) + D-glucono-1,5-lactone + NADPH <-> beta-D-glucose + NADP(+) in the intracellular. beta-D-Glucose:NADP+ 1-oxoreductase (EC 1.1.1.119, 1.1.1.47), encoded by AciX9_1360.
- H(+) + NADH(2-) + D-glucono-1,5-lactone <-> beta-D-glucose + NAD(+) in the intracellular. beta-D-Glucose:NAD+ 1-oxoreductase (EC 1.1.1.118, 1.1.1.47), encoded by AciX9_1360.
- beta-D-glucose + dioxygen <-> hydrogen peroxide + D-glucono-1,5-lactone in the intracellular. beta-D-Glucose:oxygen 1-oxidoreductase (EC 1.1.3.4, 1.1.3.5), encoded by AciX9_1360.
- D-xylulose 5-phosphate(2-) + D-erythrose 4-phosphate(2-) <-> D-glyceraldehyde 3-phosphate + beta-D-fructofuranose 6-phosphate(2-) in the intracellular. D-Fructose 6-phosphate:D-glyceraldehyde-3-phosphate glycolaldehyde transferase (EC 2.2.1.1), encoded by AciX9_0431.
- D-erythrose 4-phosphate(2-) + beta-D-fructofuranose 6-phosphate(2-) <-> sedoheptulose 7-phosphate(2-) + D-glyceraldehyde 3-phosphate in the intracellular. sedoheptulose-7-phosphate:D-glyceraldehyde-3-phosphate glyceronetransferase (EC 2.2.1.2), encoded by AciX9_0422.
- H2O + acetyl phosphate(2-) + D-glyceraldehyde 3-phosphate <-> D-xylulose 5-phosphate(2-) + phosphate in the intracellular. D-Xylulose 5-phosphate D-glyceraldehyde-3-phosphate-lyase (adding phosphate; acetyl-phosphate-forming) (EC 4.1.2.22, 4.1.2.9), encoded by AciX9_1691 or AciX9_2523.
- H2O + D-fructofuranose 1,6-bisphosphate(4-) <-> beta-D-fructofuranose 6-phosphate(2-) + phosphate in the intracellular. D-Fructose-1,6-bisphosphate 1-phosphohydrolase (EC 3.1.3.11), encoded by AciX9_1128.
- beta-D-fructofuranose 6-phosphate(2-) <-> alpha-D-glucose 6-phosphate(2-) in the intracellular. alpha-D-Glucose 6-phosphate ketol-isomerase (EC 5.3.1.9), encoded by AciX9_1676.
- H(+) + D-fructofuranose 1,6-bisphosphate(4-) + ADP <-> ATP + beta-D-fructofuranose 6-phosphate(2-) in the intracellular. ATP:D-fructose-6-phosphate 1-phosphotransferase (EC 2.7.1.11), encoded by AciX9_1128.
- H(+) + AMP + D-fructofuranose 1,6-bisphosphate(4-) <-> ADP + beta-D-fructofuranose 6-phosphate(2-) in the intracellular. ADP:D-fructose-6-phosphate 1-phosphotransferase (EC 2.7.1.146), encoded by AciX9_1128.

Genes: AciX9_2524, AciX9_1128, AciX9_1676, AciX9_3712, AciX9_1762, AciX9_0313, AciX9_1812, AciX9_0319, AciX9_0431, AciX9_0433, AciX9_3367, AciX9_3766, AciX9_0438, AciX9_0437, AciX9_3765, AciX9_1761, AciX9_2070, AciX9_1360, AciX9_0422, AciX9_2527, AciX9_2688, AciX9_1691, AciX9_2523